Lysine biosynthesis in Bacteroidales bacterium UBA3543
Subsystem of 1950488.0 (lanl/friendlyNets), a genome-scale metabolic model of Bacteroidales bacterium UBA3543. It holds 11 reactions and 12 genes.
The model file names no subsystems; reactions are grouped by the subsystem or pathway that their identifiers have in BiGG, VMH, KEGG or MetaCyc, so a group may be only a fragment of its pathway.

1. N6-(L-1,3-Dicarboxypropyl)-L-lysine:NADP+ oxidoreductase, EC 1.5.1.10
   NADP + Saccharopine + H2O <-> NADPH + 2-Aminoadipate 6-semialdehyde + L-Glutamate + H+  (cytosol)
   Genes: MDA3821529.1

2. N-Succinyl-L-2,6-diaminoheptanedioate:2-oxoglutarate amino-transferase, EC 2.6.1.17
   L-Glutamate + N-Succinyl-L-2-amino-6-oxopimelate -> 2-Oxoglutarate + N-Succinyl-L-2,6-diaminopimelate  (cytosol)

3. N-Succinyl-LL-2,6-diaminoheptanedioate amidohydrolase, EC 3.5.1.18
   N-Succinyl-L-2,6-diaminopimelate + H2O <-> LL-2,6-Diaminopimelate + Succinate  (cytosol)
   Genes: MDA3823618.1

4. LL-2,6-Diaminoheptanedioate 2-epimerase, EC 5.1.1.7
   LL-2,6-Diaminopimelate -> meso-2,6-Diaminopimelate  (cytosol)

5. UDP-N-acetylmuramoyl-L-alanyl-D-glutamate:(L)-meso-2,6-diaminoheptanedioate gamma-ligase (ADP-forming), EC 6.3.2.13
   meso-2,6-Diaminopimelate + UDP-N-acetylmuramoyl-L-alanyl-D-glutamate + ATP -> UDP-N-acetylmuramoyl-L-alanyl-D-gamma-glutamyl-meso-2-6-diaminopimelate + ADP + Phosphate + H+  (cytosol)
   Genes: MDA3823565.1

6. UDP-N-acetylmuramoyl-L-alanyl-D-glutamyl-meso-2,6-diaminoheptanedioate:D-alanyl-D-alanine ligase(ADP-forming), EC 6.3.2.10, 6.3.2.15
   ATP + Ala-Ala + UDP-N-acetylmuramoyl-L-alanyl-D-gamma-glutamyl-meso-2-6-diaminopimelate -> ADP + Phosphate + H+ + UDP-N-acetylmuramoyl-L-alanyl-D-glutamyl-6-carboxy-L-lysyl-D-alanyl- D-alanine  (cytosol)
   Genes: MDA3822303.1 or MDA3823062.1 or MDA3821583.1 or MDA3823487.1

7. meso-2,6-diaminoheptanedioate carboxy-lyase (L-lysine-forming), EC 4.1.1.20
   H+ + meso-2,6-Diaminopimelate -> CO2 + L-Lysine  (cytosol)
   Genes: MDA3823833.1 or MDA3823953.1 or MDA3823576.1

8. L-aspartate-4-semialdehyde hydro-lyase [adding pyruvate and cyclizing; (2S,4S)-4-hydroxy-2,3,4,5-tetrahydrodipicolinate-forming], EC 4.3.3.7
   Pyruvate + L-Aspartate4-semialdehyde <-> (2S,4S)-4-Hydroxy-2,3,4,5-tetrahydrodipicolinate + H2O + H+  (cytosol)
   Genes: MDA3823982.1

9. rxn03012, EC 3.5.99.-
   L-2-Amino-6-oxopimelate -> H2O + H+ + tetrahydrodipicolinate  (cytosol)

10. Succinyl-CoA:2,3,4,5-tetrahydropyridine-2,6-dicarboxylate N-succinyltransferase, EC 2.3.1.117
   tetrahydrodipicolinate + H2O + Succinyl-CoA -> N-Succinyl-L-2-amino-6-oxopimelate + CoA  (cytosol)
   Genes: MDA3822907.1

11. 2,3,4,5-Tetrahydrodipicolinate:NADP+ oxidoreductase, EC 1.3.1.26
   NADPH + H+ + Dihydrodipicolinate -> NADP + tetrahydrodipicolinate  (cytosol)